A KEGG organism pathway
Organism: Porphyromonas gingivalis ATCC 33277 (Prokaryotes > Bacteria > Bacteroidota > Porphyromonas)
Projected from a reference pathway through KEGG orthologs, so not all of it need apply to this organism.

Reaction sequence 1
1) GTP <=> 2,5-Diamino-6-(5-phospho-D-ribosylamino)pyrimidin-4(3H)-one. GTP + 4 H2O <=> Formate + 2,5-Diamino-6-(5-phospho-D-ribosylamino)pyrimidin-4(3H)-one + 2 Orthophosphate (R00425, EC 3.5.4.25). Catalysed by 3,4-dihydroxy 2-butanone 4-phosphate synthase / GTP cyclohydrolase II: PGN_0643.
2) 2,5-Diamino-6-(5-phospho-D-ribosylamino)pyrimidin-4(3H)-one <=> 5-Amino-6-(5'-phosphoribosylamino)uracil. 2,5-Diamino-6-(5-phospho-D-ribosylamino)pyrimidin-4(3H)-one + H2O <=> 5-Amino-6-(5'-phosphoribosylamino)uracil + Ammonia (R03459, EC 3.5.4.26). Catalysed by diaminohydroxyphosphoribosylaminopyrimidine deaminase / 5-amino-6-(5-phosphoribosylamino)uracil reductase: PGN_0267.
3) 5-Amino-6-(5'-phosphoribosylamino)uracil <=> 5-Amino-6-(5'-phospho-D-ribitylamino)uracil. 5-Amino-6-(5'-phospho-D-ribitylamino)uracil + NADP+ <=> 5-Amino-6-(5'-phosphoribosylamino)uracil + NADPH + H+ (R03458, EC 1.1.1.193). Catalysed by diaminohydroxyphosphoribosylaminopyrimidine deaminase / 5-amino-6-(5-phosphoribosylamino)uracil reductase: PGN_0267.
4) 5-Amino-6-(5'-phospho-D-ribitylamino)uracil <=> 5-Amino-6-(1-D-ribitylamino)uracil. 5-Amino-6-(5'-phospho-D-ribitylamino)uracil + H2O <=> 5-Amino-6-(1-D-ribitylamino)uracil + Orthophosphate (R07280, EC 3.1.3.104). Catalysed by 5-amino-6-(5-phospho-D-ribitylamino)uracil phosphatase: PGN_0757.
5) New starting compound: D-Ribulose 5-phosphate <=> L-3,4-Dihydroxybutan-2-one 4-phosphate. D-Ribulose 5-phosphate <=> L-3,4-Dihydroxybutan-2-one 4-phosphate + Formate (R07281, EC 4.1.99.12). Catalysed by 3,4-dihydroxy 2-butanone 4-phosphate synthase / GTP cyclohydrolase II: PGN_0643.
6) 5-Amino-6-(1-D-ribitylamino)uracil + L-3,4-Dihydroxybutan-2-one 4-phosphate <=> 6,7-Dimethyl-8-(D-ribityl)lumazine. 5-Amino-6-(1-D-ribitylamino)uracil + L-3,4-Dihydroxybutan-2-one 4-phosphate <=> 6,7-Dimethyl-8-(D-ribityl)lumazine + 2 H2O + Orthophosphate (R04457, EC 2.5.1.78). Catalysed by 6,7-dimethyl-8-ribityllumazine synthase: PGN_0901.
7) 6,7-Dimethyl-8-(D-ribityl)lumazine <=> Riboflavin. 2 6,7-Dimethyl-8-(D-ribityl)lumazine <=> Riboflavin + 5-Amino-6-(1-D-ribitylamino)uracil (R00066, EC 2.5.1.9). Catalysed by riboflavin synthase: PGN_0764.
8) Riboflavin <=> FMN. ATP + Riboflavin <=> ADP + FMN (R00549, EC 2.7.1.26). Catalysed by riboflavin kinase / FMN adenylyltransferase: PGN_0992.
9) FMN <=> FAD. ATP + FMN <=> Diphosphate + FAD (R00161, EC 2.7.7.2). Catalysed by riboflavin kinase / FMN adenylyltransferase: PGN_0992.

Reaction sequence 2
1) L-Valine <=> 3-Methyl-2-oxobutanoic acid. L-Valine + 2-Oxoglutarate <=> 3-Methyl-2-oxobutanoic acid + L-Glutamate (R01214, EC 2.6.1.42). Catalysed by branched-chain amino acid aminotransferase: PGN_1080.
2) 3-Methyl-2-oxobutanoic acid <=> 2-Dehydropantoate. 5,10-Methylenetetrahydrofolate + 3-Methyl-2-oxobutanoic acid + H2O <=> Tetrahydrofolate + 2-Dehydropantoate (R01226, EC 2.1.2.11). Catalysed by 3-methyl-2-oxobutanoate hydroxymethyltransferase: PGN_0634.
3) 2-Dehydropantoate <=> (R)-Pantoate. (R)-Pantoate + NADP+ <=> 2-Dehydropantoate + NADPH + H+ (R02472, EC 1.1.1.169). Catalysed by 2-dehydropantoate 2-reductase: PGN_2071.
4) New starting compound: L-Aspartate <=> beta-Alanine. L-Aspartate <=> beta-Alanine + CO2 (R00489, EC 4.1.1.11). Catalysed by aspartate 1-decarboxylase: PGN_1204.
5) (R)-Pantoate + beta-Alanine <=> Pantothenate. ATP + (R)-Pantoate + beta-Alanine <=> AMP + Diphosphate + Pantothenate (R02473, EC 6.3.2.1). Catalysed by pantoate--beta-alanine ligase: PGN_1492.

Reaction sequence 3
1) D-Glucose 1-phosphate <=> dTDP-glucose. dTTP + D-Glucose 1-phosphate <=> Diphosphate + dTDP-glucose (R02328, EC 2.7.7.24). Catalysed by glucose-1-phosphate thymidylyltransferase: PGN_0546.
2) dTDP-glucose <=> dTDP-4-oxo-6-deoxy-D-glucose. dTDP-glucose <=> dTDP-4-oxo-6-deoxy-D-glucose + H2O (R06513, EC 4.2.1.46). Catalysed by dTDP-glucose 4,6-dehydratase: PGN_0549.
3) dTDP-4-oxo-6-deoxy-D-glucose <=> dTDP-4-dehydro-beta-L-rhamnose (R06514, EC 5.1.3.13). Catalysed by dTDP-4-dehydrorhamnose 3,5-epimerase: PGN_0547.
4) dTDP-4-dehydro-beta-L-rhamnose <=> dTDP-L-rhamnose. dTDP-L-rhamnose + NADP+ <=> dTDP-4-dehydro-beta-L-rhamnose + NADPH + H+ (R02777, EC 1.1.1.133). Catalysed by dTDP-4-dehydrorhamnose reductase: PGN_0548.

Reaction sequence 4 (genes listed for only part of it)
1) D-Glyceraldehyde 3-phosphate + Pyruvate <=> 1-Deoxy-D-xylulose 5-phosphate. Pyruvate + D-Glyceraldehyde 3-phosphate <=> 1-Deoxy-D-xylulose 5-phosphate + CO2 (R05636, EC 2.2.1.7). Catalysed by 1-deoxy-D-xylulose-5-phosphate synthase: PGN_2081.
2) 1-Deoxy-D-xylulose 5-phosphate <=> 2-C-Methyl-D-erythritol 4-phosphate. 2-C-Methyl-D-erythritol 4-phosphate + NADP+ <=> 1-Deoxy-D-xylulose 5-phosphate + NADPH + H+ (R05688, EC 1.1.1.267). Catalysed by 1-deoxy-D-xylulose-5-phosphate reductoisomerase: PGN_1151.
3) 2-C-Methyl-D-erythritol 4-phosphate <=> 4-(Cytidine 5'-diphospho)-2-C-methyl-D-erythritol. 2-C-Methyl-D-erythritol 4-phosphate + CTP <=> 4-(Cytidine 5'-diphospho)-2-C-methyl-D-erythritol + Diphosphate (R05633, EC 2.7.7.60). Catalysed by 2-C-methyl-D-erythritol 4-phosphate cytidylyltransferase: PGN_0841.
4) 4-(Cytidine 5'-diphospho)-2-C-methyl-D-erythritol <=> 2-Phospho-4-(cytidine 5'-diphospho)-2-C-methyl-D-erythritol. 4-(Cytidine 5'-diphospho)-2-C-methyl-D-erythritol + ATP <=> 2-Phospho-4-(cytidine 5'-diphospho)-2-C-methyl-D-erythritol + ADP (R05634, EC 2.7.1.148). Catalysed by 4-diphosphocytidyl-2-C-methyl-D-erythritol kinase: PGN_1012.
5) 2-Phospho-4-(cytidine 5'-diphospho)-2-C-methyl-D-erythritol <=> 2-C-Methyl-D-erythritol 2,4-cyclodiphosphate. 2-Phospho-4-(cytidine 5'-diphospho)-2-C-methyl-D-erythritol <=> 2-C-Methyl-D-erythritol 2,4-cyclodiphosphate + CMP (R05637, EC 4.6.1.12). Catalysed by 2-C-methyl-D-erythritol 2,4-cyclodiphosphate synthase: PGN_0024.
6) 2-C-Methyl-D-erythritol 2,4-cyclodiphosphate <=> 1-Hydroxy-2-methyl-2-butenyl 4-diphosphate. 2-C-Methyl-D-erythritol 2,4-cyclodiphosphate + 2 Reduced ferredoxin <=> 1-Hydroxy-2-methyl-2-butenyl 4-diphosphate + H2O + 2 Oxidized ferredoxin (R08689, EC 1.17.7.1). Catalysed by (E)-4-hydroxy-3-methylbut-2-enyl-diphosphate synthase: PGN_0998. Alternatively: 1-Hydroxy-2-methyl-2-butenyl 4-diphosphate + H2O + Oxidized flavodoxin <=> 2-C-Methyl-D-erythritol 2,4-cyclodiphosphate + Reduced flavodoxin (R10859, EC 1.17.7.3). Catalysed by (E)-4-hydroxy-3-methylbut-2-enyl-diphosphate synthase: PGN_0998.
7) 1-Hydroxy-2-methyl-2-butenyl 4-diphosphate <=> Isopentenyl diphosphate. 1-Hydroxy-2-methyl-2-butenyl 4-diphosphate + 2 Reduced ferredoxin + 2 H+ <=> Isopentenyl diphosphate + 2 Oxidized ferredoxin + H2O (R05884, EC 1.17.7.4). Catalysed by 4-hydroxy-3-methylbut-2-en-1-yl diphosphate reductase: PGN_0647.
8) Isopentenyl diphosphate <=> Dimethylallyl diphosphate. Reaction R01123. No gene is listed for this step.

Reaction sequence 5 (genes listed for only part of it)
1) L-Aspartate <=> 4-Phospho-L-aspartate. ATP + L-Aspartate <=> ADP + 4-Phospho-L-aspartate (R00480, EC 2.7.2.4). Catalysed by aspartate kinase: PGN_0096.
2) 4-Phospho-L-aspartate <=> L-Aspartate 4-semialdehyde. L-Aspartate 4-semialdehyde + Orthophosphate + NADP+ <=> 4-Phospho-L-aspartate + NADPH + H+ (R02291, EC 1.2.1.11). Catalysed by aspartate-semialdehyde dehydrogenase: PGN_0618.
3) L-Aspartate 4-semialdehyde <=> (2S,4S)-4-Hydroxy-2,3,4,5-tetrahydrodipicolinate. L-Aspartate 4-semialdehyde + Pyruvate <=> (2S,4S)-4-Hydroxy-2,3,4,5-tetrahydrodipicolinate + H2O (R10147, EC 4.3.3.7). Catalysed by 4-hydroxy-tetrahydrodipicolinate synthase: dapA (PGN_1996).
4) (2S,4S)-4-Hydroxy-2,3,4,5-tetrahydrodipicolinate <=> 2,3,4,5-Tetrahydrodipicolinate. 2,3,4,5-Tetrahydrodipicolinate + NAD+ + H2O <=> (2S,4S)-4-Hydroxy-2,3,4,5-tetrahydrodipicolinate + NADH + H+ (R04198, EC 1.17.1.8). Catalysed by 4-hydroxy-tetrahydrodipicolinate reductase: dapB (PGN_1947). Alternatively: 2,3,4,5-Tetrahydrodipicolinate + NADP+ + H2O <=> (2S,4S)-4-Hydroxy-2,3,4,5-tetrahydrodipicolinate + NADPH + H+ (R04199, EC 1.17.1.8). Catalysed by 4-hydroxy-tetrahydrodipicolinate reductase: dapB.
5) 2,3,4,5-Tetrahydrodipicolinate <=> LL-2,6-Diaminoheptanedioate. Reaction R07613. No gene is listed for this step.
6) LL-2,6-Diaminoheptanedioate <=> meso-2,6-Diaminoheptanedioate. Reaction R02735. No gene is listed for this step.
7) meso-2,6-Diaminoheptanedioate <=> L-Lysine. meso-2,6-Diaminoheptanedioate <=> L-Lysine + CO2 (R00451, EC 4.1.1.20). Catalysed by diaminopimelate decarboxylase: PGN_0100, PGN_1272.

Reaction sequence 6 (genes listed for only part of it)
1) Phosphoenolpyruvate + D-Erythrose 4-phosphate <=> 2-Dehydro-3-deoxy-D-arabino-heptonate 7-phosphate. Reaction R01826. No gene is listed for this step.
2) 2-Dehydro-3-deoxy-D-arabino-heptonate 7-phosphate <=> 3-Dehydroquinate. 2-Dehydro-3-deoxy-D-arabino-heptonate 7-phosphate <=> 3-Dehydroquinate + Orthophosphate (R03083, EC 4.2.3.4). Catalysed by 3-dehydroquinate synthase: PGN_1382.
3) 3-Dehydroquinate <=> 3-Dehydroshikimate. 3-Dehydroquinate <=> 3-Dehydroshikimate + H2O (R03084, EC 4.2.1.10). Catalysed by 3-dehydroquinate dehydratase II: PGN_0386.
4) 3-Dehydroshikimate <=> Shikimate. Reaction R02413. No gene is listed for this step.
5) Shikimate <=> Shikimate 3-phosphate. ATP + Shikimate <=> ADP + Shikimate 3-phosphate (R02412, EC 2.7.1.71). Catalysed by shikimate kinase: PGN_0520.
6) Shikimate 3-phosphate <=> 5-O-(1-Carboxyvinyl)-3-phosphoshikimate. Phosphoenolpyruvate + Shikimate 3-phosphate <=> Orthophosphate + 5-O-(1-Carboxyvinyl)-3-phosphoshikimate (R03460, EC 2.5.1.19). Catalysed by 3-phosphoshikimate 1-carboxyvinyltransferase: PGN_1874.
7) 5-O-(1-Carboxyvinyl)-3-phosphoshikimate <=> Chorismate. 5-O-(1-Carboxyvinyl)-3-phosphoshikimate <=> Chorismate + Orthophosphate (R01714, EC 4.2.3.5). Catalysed by chorismate synthase: PGN_1104.

Reaction sequence 7
1) Dimethylallyl diphosphate + Isopentenyl diphosphate <=> Geranyl diphosphate. Dimethylallyl diphosphate + Isopentenyl diphosphate <=> Diphosphate + Geranyl diphosphate (R01658, EC 2.5.1.1). Catalysed by geranylgeranyl diphosphate synthase, type II: PGN_0808.
2) Geranyl diphosphate + Isopentenyl diphosphate <=> trans,trans-Farnesyl diphosphate. Geranyl diphosphate + Isopentenyl diphosphate <=> Diphosphate + trans,trans-Farnesyl diphosphate (R02003, EC 2.5.1.10). Catalysed by geranylgeranyl diphosphate synthase, type II: PGN_0808.
3) trans,trans-Farnesyl diphosphate + Isopentenyl diphosphate <=> Geranylgeranyl diphosphate. trans,trans-Farnesyl diphosphate + Isopentenyl diphosphate <=> Diphosphate + Geranylgeranyl diphosphate (R02061, EC 2.5.1.29). Catalysed by geranylgeranyl diphosphate synthase, type II: PGN_0808.

Further reactions
- (S)-3-Methyl-2-oxopentanoic acid <=> L-Isoleucine. L-Isoleucine + 2-Oxoglutarate <=> (S)-3-Methyl-2-oxopentanoic acid + L-Glutamate (R02199, EC 2.6.1.42). Catalysed by branched-chain amino acid aminotransferase: PGN_1080.
- L-Glutamate <=> L-Glutamyl-tRNA(Glu). tRNA(Glu) + L-Glutamate + ATP <=> L-Glutamyl-tRNA(Glu) + Diphosphate + AMP (R05578, EC 6.1.1.17, 6.1.1.24). Catalysed by glutamyl-tRNA synthetase: PGN_0543.
- Hydroxymethylbilane <=> Uroporphyrinogen III. Hydroxymethylbilane <=> Uroporphyrinogen III + H2O (R03165, EC 4.2.1.75). Catalysed by uroporphyrinogen-III synthase: PGN_0310.
- Protoporphyrinogen IX <=> Protoporphyrin. Protoporphyrinogen IX + 3 Oxygen <=> Protoporphyrin + 3 Hydrogen peroxide (R03222, EC 1.3.3.4). Catalysed by protoporphyrinogen/coproporphyrinogen III oxidase: PGN_0204.
- Protoporphyrin <=> Heme. Protoporphyrin + Fe2+ <=> Heme + 2 H+ (R00310, EC 4.98.1.1). Catalysed by protoporphyrin/coproporphyrin ferrochelatase: PGN_0240.
- Glycine <=> L-Serine. 5,10-Methylenetetrahydrofolate + Glycine + H2O <=> Tetrahydrofolate + L-Serine (R00945, EC 2.1.2.1). Catalysed by glycine hydroxymethyltransferase: PGN_0038.
- Hydroxypyruvate <=> D-Glycerate. D-Glycerate + NAD+ <=> Hydroxypyruvate + NADH + H+ (R01388, EC 1.1.1.29). Catalysed by glycerate dehydrogenase: PGN_0936.
- Glycine <=> Ammonia. Glycine + Tetrahydrofolate + NAD+ <=> 5,10-Methylenetetrahydrofolate + Ammonia + CO2 + NADH + H+ (R01221, EC 1.4.1.27). Catalysed by glycine cleavage system P protein (glycine dehydrogenase): PGN_1094; dihydrolipoyl dehydrogenase: PGN_0826; glycine cleavage system T protein (aminomethyltransferase): PGN_0550; glycine cleavage system H protein: PGN_1000.
- 1,4-Dihydroxy-2-naphthoate + all-trans-Polyprenyl diphosphate <=> Demethylmenaquinol. all-trans-Polyprenyl diphosphate + 1,4-Dihydroxy-2-naphthoate <=> Demethylmenaquinol + Diphosphate + CO2 (R10757, EC 2.5.1.74). Catalysed by 1,4-dihydroxy-2-naphthoate polyprenyltransferase: PGN_0101, PGN_1273.
- Demethylmenaquinol <=> Menaquinol. Demethylmenaquinol + S-Adenosyl-L-methionine <=> Menaquinol + S-Adenosyl-L-homocysteine (R09736, EC 2.1.1.163). Catalysed by demethylmenaquinone methyltransferase / 2-methoxy-6-polyprenyl-1,4-benzoquinol methylase: PGN_0975.
- 2-Methoxy-6-all-trans-polyprenyl-1,4-benzoquinol <=> 5-Methoxy-2-methyl-3-(all-trans-polyprenyl)benzene-1,4-diol. S-Adenosyl-L-methionine + 2-Methoxy-6-all-trans-polyprenyl-1,4-benzoquinol <=> S-Adenosyl-L-homocysteine + 5-Methoxy-2-methyl-3-(all-trans-polyprenyl)benzene-1,4-diol (R09737, EC 2.1.1.201). Catalysed by demethylmenaquinone methyltransferase / 2-methoxy-6-polyprenyl-1,4-benzoquinol methylase: PGN_0975.
- D-Fructose 6-phosphate <=> D-Mannose 6-phosphate. D-Mannose 6-phosphate <=> D-Fructose 6-phosphate (R00772, EC 5.3.1.8). Catalysed by mannose-6-phosphate isomerase: PGN_1501.
- D-Mannose 6-phosphate <=> D-Mannose 1-phosphate (R01818, EC 5.4.2.8). Catalysed by phosphomannomutase: PGN_1189.
- D-Mannose 1-phosphate <=> GDP-mannose. GTP + D-Mannose 1-phosphate <=> Diphosphate + GDP-mannose (R00885, EC 2.7.7.13). Catalysed by mannose-1-phosphate guanylyltransferase: PGN_2079.
- Anthraniloyl-CoA <=> 2-Methylquinolin-4-ol. Anthraniloyl-CoA + 2 Malonyl-CoA <=> 2-Methylquinolin-4-ol + 3 CO2 + 3 CoA (R12049, EC 2.3.1.-). Catalysed by acyl carrier protein: PGN_1705.
- L-Methionine <=> S-Adenosyl-L-methionine. Orthophosphate + Diphosphate + S-Adenosyl-L-methionine <=> ATP + L-Methionine + H2O (R00177, EC 2.5.1.6). Catalysed by S-adenosylmethionine synthetase: PGN_1827.
- (S)-Malate <=> Oxaloacetate. (S)-Malate + NAD+ <=> Oxaloacetate + NADH + H+ (R00342, EC 1.1.1.37). Catalysed by malate dehydrogenase: PGN_1880.
- ADP-glucose <=> Amylose. ADP-glucose + Amylose <=> ADP + Amylose (R02421, EC 2.4.1.21). Catalysed by starch synthase: PGN_1736.
- Amylose <=> Starch (R02110, EC 2.4.1.18). Catalysed by 1,4-alpha-glucan branching enzyme: PGN_1772.
- L-Serine <=> O-Acetyl-L-serine. L-Serine + Acetyl-CoA <=> O-Acetyl-L-serine + CoA (R00586, EC 2.3.1.30). Catalysed by serine O-acetyltransferase: PGN_0230.
- L-Glutamine <=> Carbamoyl phosphate. 2 ATP + L-Glutamine + HCO3- + H2O <=> 2 ADP + Orthophosphate + L-Glutamate + Carbamoyl phosphate (R00575, EC 6.3.5.5). Catalysed by carbamoyl-phosphate synthase large subunit: PGN_1443; carbamoyl-phosphate synthase small subunit: PGN_1444.
- Chorismate <=> Anthranilate. Chorismate + Ammonia <=> Anthranilate + Pyruvate + H2O (R00985, EC 4.1.3.27). Catalysed by anthranilate synthase component II: PGN_0747.
- Chorismate <=> Anthranilate. Chorismate + L-Glutamine <=> Anthranilate + Pyruvate + L-Glutamate (R00986, EC 4.1.3.27). Catalysed by anthranilate synthase component II: PGN_0747.
- Chorismate <=> Prephenate (R01715, EC 5.4.99.5). Catalysed by chorismate mutase: PGN_1053.
- trans,trans-Farnesyl diphosphate <=> di-trans,poly-cis-Undecaprenyl diphosphate. trans,trans-Farnesyl diphosphate + 8 Isopentenyl diphosphate <=> di-trans,poly-cis-Undecaprenyl diphosphate + 8 Diphosphate (R06447, EC 2.5.1.31). Catalysed by undecaprenyl diphosphate synthase: PGN_0298.
- trans,trans-Farnesyl diphosphate <=> all-trans-Octaprenyl diphosphate. trans,trans-Farnesyl diphosphate + 5 Isopentenyl diphosphate <=> all-trans-Octaprenyl diphosphate + 5 Diphosphate (R09248, EC 2.5.1.90). Catalysed by octaprenyl-diphosphate synthase: PGN_1943.
- Acyl-carrier protein + Malonyl-CoA <=> Malonyl-[acyl-carrier protein]. Malonyl-CoA + Acyl-carrier protein <=> CoA + Malonyl-[acyl-carrier protein] (R01626, EC 2.3.1.39). Catalysed by [acyl-carrier-protein] S-malonyltransferase: PGN_0251.
- Malonyl-CoA <=> Dodecanoyl-[acyl-carrier protein]. Malonyl-CoA + Acetyl-CoA <=> Dodecanoyl-[acyl-carrier protein] (R11671). Catalysed by 3-oxoacyl-[acyl-carrier protein] reductase: PGN_1375; [acyl-carrier-protein] S-malonyltransferase: PGN_0251.
- Oxaloacetate <=> Phosphoenolpyruvate. ATP + Oxaloacetate <=> ADP + Phosphoenolpyruvate + CO2 (R00341, EC 4.1.1.49). Catalysed by phosphoenolpyruvate carboxykinase (ATP): PGN_0434.
- Pyruvate <=> Acetyl-CoA. Pyruvate + CoA + NAD+ <=> Acetyl-CoA + CO2 + NADH + H+ (R00209, EC 1.2.1.104). Catalysed by dihydrolipoyl dehydrogenase: PGN_0826.
- Pyruvate <=> Acetyl-CoA. 2 Reduced ferredoxin + Acetyl-CoA + CO2 + 2 H+ <=> 2 Oxidized ferredoxin + Pyruvate + CoA (R01196, EC 1.2.7.1, 1.2.7.11). Catalysed by 2-oxoglutarate/2-oxoacid ferredoxin oxidoreductase subunit alpha: PGN_1530, PGN_1753; 2-oxoglutarate/2-oxoacid ferredoxin oxidoreductase subunit beta: PGN_1529, PGN_1755; pyruvate-ferredoxin/flavodoxin oxidoreductase: PGN_1418.
- Dimethylallyl diphosphate <=> tRNA containing 6-isopentenyladenosine. Dimethylallyl diphosphate + tRNA adenine <=> Diphosphate + tRNA containing 6-isopentenyladenosine (R01122, EC 2.5.1.75). Catalysed by tRNA dimethylallyltransferase: PGN_1450, PGN_1626.
- Dimethylallyl diphosphate <=> 1-Hydroxy-2-methyl-2-butenyl 4-diphosphate. Dimethylallyl diphosphate + 2 Oxidized ferredoxin + H2O <=> 1-Hydroxy-2-methyl-2-butenyl 4-diphosphate + 2 Reduced ferredoxin + 2 H+ (R08210, EC 1.17.7.4). Catalysed by 4-hydroxy-3-methylbut-2-en-1-yl diphosphate reductase: PGN_0647.
- 2-Oxoglutarate <=> Succinyl-CoA. 2 Reduced ferredoxin + Succinyl-CoA + CO2 + 2 H+ <=> 2 Oxidized ferredoxin + 2-Oxoglutarate + CoA (R01197, EC 1.2.7.11, 1.2.7.3). Catalysed by 2-oxoglutarate/2-oxoacid ferredoxin oxidoreductase subunit alpha: PGN_1530, PGN_1753; 2-oxoglutarate/2-oxoacid ferredoxin oxidoreductase subunit beta: PGN_1529, PGN_1755; 2-oxoglutarate ferredoxin oxidoreductase subunit delta: PGN_1752; 2-oxoglutarate ferredoxin oxidoreductase subunit gamma: PGN_1756.
- 2-Oxoglutarate <=> Succinyl-CoA. 2-Oxoglutarate + CoA + NAD+ <=> Succinyl-CoA + CO2 + NADH + H+ (R08549, EC 1.2.1.105). Catalysed by dihydrolipoyl dehydrogenase: PGN_0826.
- L-Glutamate <=> 2-Oxoglutarate. 2 L-Glutamate + NADP+ <=> L-Glutamine + 2-Oxoglutarate + NADPH + H+ (R00114, EC 1.4.1.13). Catalysed by glutamate synthase (NADPH) small chain: PGN_1980.
- Coproporphyrinogen III <=> Coproporphyrin III. Coproporphyrinogen III + 3 Oxygen <=> Coproporphyrin III + 3 Hydrogen peroxide (R04178, EC 1.3.3.15). Catalysed by protoporphyrinogen/coproporphyrinogen III oxidase: PGN_0204.
- 3-Phospho-D-glycerate <=> 3-Phospho-D-glyceroyl phosphate. ATP + 3-Phospho-D-glycerate <=> ADP + 3-Phospho-D-glyceroyl phosphate (R01512, EC 2.7.2.3). Catalysed by phosphoglycerate kinase: PGN_0433.
- 3-Phospho-D-glycerate <=> 3-Phosphonooxypyruvate. 3-Phospho-D-glycerate + NAD+ <=> 3-Phosphonooxypyruvate + NADH + H+ (R01513, EC 1.1.1.95). Catalysed by D-3-phosphoglycerate dehydrogenase / 2-oxoglutarate reductase: PGN_0611.
- L-Serine <=> Pyruvate. L-Serine <=> Pyruvate + Ammonia (R00220, EC 4.3.1.17). Catalysed by L-serine dehydratase: PGN_2031.
- L-Serine <=> O-Phospho-L-serine. O-Phospho-L-serine + H2O <=> L-Serine + Orthophosphate (R00582, EC 3.1.3.3). Catalysed by phosphoserine phosphatase: PGN_0692, PGN_1267.
- O-Phospho-L-serine <=> 3-Phosphonooxypyruvate. O-Phospho-L-serine + 2-Oxoglutarate <=> 3-Phosphonooxypyruvate + L-Glutamate (R04173, EC 2.6.1.52). Catalysed by phosphoserine aminotransferase: PGN_0612.
- 2-Oxo-5-methylthiopentanoic acid <=> Homomethionine. 2-Oxo-5-methylthiopentanoic acid + L-Amino acid <=> Homomethionine + 2-Oxo acid (R08622, EC 2.6.1.-). Catalysed by branched-chain amino acid aminotransferase: PGN_1080.
- D-Glycerate <=> 2-Phospho-D-glycerate. D-Glycerate + ATP <=> 2-Phospho-D-glycerate + ADP (R08572, EC 2.7.1.165). Catalysed by glycerate 2-kinase: PGN_1792.
- 2-Phospho-D-glycerate <=> Phosphoenolpyruvate. 2-Phospho-D-glycerate <=> Phosphoenolpyruvate + H2O (R00658, EC 4.2.1.11). Catalysed by enolase 1/2/3: PGN_1743.
- 2-Phospho-D-glycerate <=> 3-Phospho-D-glycerate (R01518, EC 5.4.2.11). Catalysed by 2,3-bisphosphoglycerate-dependent phosphoglycerate mutase: PGN_0243.
- Ammonia <=> L-Glutamine. L-Glutamine + H2O <=> L-Glutamate + Ammonia (R00256, EC 6.3.5.5). Catalysed by carbamoyl-phosphate synthase large subunit: PGN_1443; carbamoyl-phosphate synthase small subunit: PGN_1444.
- CDP-diacylglycerol <=> Phosphatidylserine. CDP-diacylglycerol + L-Serine <=> CMP + Phosphatidylserine (R01800, EC 2.7.8.8). Catalysed by CDP-diacylglycerol---serine O-phosphatidyltransferase: PGN_0985.
- Phosphatidylserine <=> Phosphatidylethanolamine. Phosphatidylserine <=> Phosphatidylethanolamine + CO2 (R02055, EC 4.1.1.65). Catalysed by phosphatidylserine decarboxylase: PGN_0984.
- Phosphatidate <=> CDP-diacylglycerol. CTP + Phosphatidate <=> Diphosphate + CDP-diacylglycerol (R01799, EC 2.7.7.41). Catalysed by phosphatidate cytidylyltransferase: PGN_0042.
- Phosphatidate <=> 1-Acyl-sn-glycerol 3-phosphate. Phosphatidate + CoA <=> 1-Acyl-sn-glycerol 3-phosphate + Acyl-CoA (R02241, EC 2.3.1.51). Catalysed by 1-acyl-sn-glycerol-3-phosphate acyltransferase: PGN_1384.
- L-Ornithine <=> L-Glutamate 5-semialdehyde. L-Ornithine + 2-Oxoglutarate <=> L-Glutamate 5-semialdehyde + L-Glutamate (R00667, EC 2.6.1.13). Catalysed by ornithine--oxo-acid transaminase: PGN_1403.
- sn-Glycerol 3-phosphate <=> Glycerone phosphate. sn-Glycerol 3-phosphate + NAD+ <=> Glycerone phosphate + NADH + H+ (R00842, EC 1.1.1.94). Catalysed by glycerol-3-phosphate dehydrogenase (NAD(P)+): PGN_1156.
- sn-Glycerol 3-phosphate <=> Glycerone phosphate. sn-Glycerol 3-phosphate + NADP+ <=> Glycerone phosphate + NADPH + H+ (R00844, EC 1.1.1.94). Catalysed by glycerol-3-phosphate dehydrogenase (NAD(P)+): PGN_1156.
- D-Ribulose 5-phosphate <=> D-Xylulose 5-phosphate (R01529, EC 5.1.3.1). Catalysed by ribulose-phosphate 3-epimerase: PGN_0518.
- 2-Polyprenyl-6-methoxy-1,4-benzoquinone <=> 2-Polyprenyl-3-methyl-6-methoxy-1,4-benzoquinone. 2-Polyprenyl-6-methoxy-1,4-benzoquinone + S-Adenosyl-L-methionine <=> 2-Polyprenyl-3-methyl-6-methoxy-1,4-benzoquinone + S-Adenosyl-L-homocysteine (R08774). Catalysed by demethylmenaquinone methyltransferase / 2-methoxy-6-polyprenyl-1,4-benzoquinol methylase: PGN_0975.
- D-Fructose 1,6-bisphosphate <=> Glycerone phosphate + D-Glyceraldehyde 3-phosphate (R01068, EC 4.1.2.13). Catalysed by fructose-bisphosphate aldolase, class I: PGN_1695.
- D-Glyceraldehyde 3-phosphate <=> Glycerone phosphate (R01015, EC 5.3.1.1). Catalysed by triosephosphate isomerase (TIM): PGN_0665.
- D-Glyceraldehyde 3-phosphate <=> 3-Phospho-D-glyceroyl phosphate. D-Glyceraldehyde 3-phosphate + Orthophosphate + NAD+ <=> 3-Phospho-D-glyceroyl phosphate + NADH + H+ (R01061, EC 1.2.1.12). Catalysed by glyceraldehyde 3-phosphate dehydrogenase (phosphorylating): PGN_0173.
- D-Glyceraldehyde 3-phosphate + D-Fructose 6-phosphate <=> D-Erythrose 4-phosphate + D-Xylulose 5-phosphate. D-Fructose 6-phosphate + D-Glyceraldehyde 3-phosphate <=> D-Erythrose 4-phosphate + D-Xylulose 5-phosphate (R01067, EC 2.2.1.1). Catalysed by transketolase: PGN_1689.
- D-Glyceraldehyde 3-phosphate + Sedoheptulose 7-phosphate <=> D-Xylulose 5-phosphate + D-Ribose 5-phosphate. Sedoheptulose 7-phosphate + D-Glyceraldehyde 3-phosphate <=> D-Ribose 5-phosphate + D-Xylulose 5-phosphate (R01641, EC 2.2.1.1). Catalysed by transketolase: PGN_1689.
- D-Ribose 5-phosphate <=> 5-Phospho-alpha-D-ribose 1-diphosphate. ATP + D-Ribose 5-phosphate <=> AMP + 5-Phospho-alpha-D-ribose 1-diphosphate (R01049, EC 2.7.6.1). Catalysed by ribose-phosphate pyrophosphokinase: PGN_0149.
- D-Ribose 5-phosphate <=> D-Ribulose 5-phosphate (R01056, EC 5.3.1.6). Catalysed by ribose 5-phosphate isomerase B: PGN_1688.
- D-Glyceraldehyde 3-phosphate + Sedoheptulose 7-phosphate <=> D-Erythrose 4-phosphate + D-Fructose 6-phosphate. Sedoheptulose 7-phosphate + D-Glyceraldehyde 3-phosphate <=> D-Erythrose 4-phosphate + D-Fructose 6-phosphate (R08575, EC 2.2.1.2). Catalysed by transaldolase: PGN_0333.
- D-Fructose 6-phosphate <=> D-Fructose 1,6-bisphosphate. D-Fructose 1,6-bisphosphate + H2O <=> D-Fructose 6-phosphate + Orthophosphate (R00762, EC 3.1.3.11). Catalysed by fructose-1,6-bisphosphatase III: PGN_0816.
- D-Fructose 6-phosphate <=> D-Fructose 1,6-bisphosphate. Diphosphate + D-Fructose 6-phosphate <=> Orthophosphate + D-Fructose 1,6-bisphosphate (R00764, EC 2.7.1.90). Catalysed by diphosphate-dependent phosphofructokinase: PGN_0275.
- 2-Oxoadipate <=> Glutaryl-CoA. 2-Oxoadipate + CoA + NAD+ <=> Glutaryl-CoA + CO2 + NADH + H+ (R01933, EC 1.2.1.-). Catalysed by dihydrolipoyl dehydrogenase: PGN_0826.
- meso-2,6-Diaminoheptanedioate <=> L-2-Amino-6-oxoheptanedioate. meso-2,6-Diaminoheptanedioate + NADP+ + H2O <=> L-2-Amino-6-oxoheptanedioate + Ammonia + NADPH + H+ (R02755, EC 1.4.1.16). Catalysed by diaminopimelate dehydrogenase: PGN_0830.
- L-Arginine <=> Agmatine. L-Arginine <=> Agmatine + CO2 (R00566, EC 4.1.1.19). Catalysed by arginine decarboxylase: PGN_1038.
- Agmatine <=> N-Carbamoylputrescine. Agmatine + H2O <=> N-Carbamoylputrescine + Ammonia (R01416, EC 3.5.3.12). Catalysed by agmatine deiminase: PGN_0257, PGN_0898.
- Agmatine <=> N1-[(S)-3-amino-3-carboxypropyl]agmatine. N1-[(S)-3-amino-3-carboxypropyl]agmatine + NADP+ + H2O <=> Agmatine + L-Aspartate 4-semialdehyde + NADPH + H+ (R13291, EC 1.5.1.55). Catalysed by carboxyaminopropylagmatine dehydrogenase: PGN_0713.
- N1-[(S)-3-amino-3-carboxypropyl]agmatine <=> N1-(3-Aminopropyl)agmatine. N1-[(S)-3-amino-3-carboxypropyl]agmatine <=> N1-(3-Aminopropyl)agmatine + CO2 (R13284, EC 4.1.1.127). Catalysed by carboxyaminopropylagmatine decarboxylase: PGN_0265.
- (S)-Malate <=> Fumarate. (S)-Malate <=> Fumarate + H2O (R01082, EC 4.2.1.2). Catalysed by fumarate hydratase, class I: PGN_0893.
- D-Glucose 1-phosphate <=> alpha-D-Glucose 6-phosphate (R00959, EC 5.4.2.2). Catalysed by phosphoglucomutase: PGN_1955.
- alpha-D-Glucose 6-phosphate <=> beta-D-Glucose 6-phosphate (R02739, EC 5.3.1.9). Catalysed by glucose-6-phosphate isomerase: PGN_1155.
- alpha-D-Glucose 6-phosphate <=> beta-D-Fructose 6-phosphate (R02740, EC 5.3.1.9). Catalysed by glucose-6-phosphate isomerase: PGN_1155.
- alpha-D-Glucose 6-phosphate <=> D-Fructose 6-phosphate (R13199, EC 5.3.1.9). Catalysed by glucose-6-phosphate isomerase: PGN_1155.
- D-Glucose 1-phosphate <=> D-Glucose 6-phosphate (R08639, EC 5.4.2.2). Catalysed by phosphoglucomutase: PGN_1955.
- D-Glucose 6-phosphate <=> D-Glucose. ATP + D-Glucose <=> ADP + D-Glucose 6-phosphate (R00299, EC 2.7.1.2). Catalysed by glucokinase: PGN_0380.
- D-Glucose 6-phosphate <=> D-Fructose 6-phosphate (R00771, EC 5.3.1.9). Catalysed by glucose-6-phosphate isomerase: PGN_1155.
- Starch <=> D-Glucose 1-phosphate. Starch + Orthophosphate <=> Amylose + D-Glucose 1-phosphate (R02111, EC 2.4.1.1). Catalysed by glycogen phosphorylase: PGN_0733; 4-alpha-glucanotransferase: PGN_0793.
- Starch <=> Maltose + Dextrin. Starch <=> Dextrin + Maltose (R02112, EC 3.2.1.1). Catalysed by alpha-amylase: PGN_0427.
- Maltodextrin <=> Maltose. Maltodextrin + H2O <=> Maltose (R11262, EC 3.2.1.1). Catalysed by alpha-amylase: PGN_0427.
- Succinate <=> Fumarate. Quinone + Succinate <=> Hydroquinone + Fumarate (R02164, EC 1.3.5.1). Catalysed by succinate dehydrogenase flavoprotein subunit: PGN_0497; succinate dehydrogenase iron-sulfur subunit: PGN_0498; succinate dehydrogenase cytochrome b subunit: PGN_0496.
- L-Threonine <=> Glycine. L-Threonine <=> Glycine + Acetaldehyde (R00751, EC 4.1.2.48). Catalysed by threonine aldolase: PGN_1495.
- Fe-coproporphyrin III <=> Coproporphyrin III. Fe-coproporphyrin III + 2 H+ <=> Coproporphyrin III + Fe2+ (R11329, EC 4.99.1.9). Catalysed by protoporphyrin/coproporphyrin ferrochelatase: PGN_0240.
- Aminofructose 6-phosphate <=> Iminoerythrose 4-phosphate. Aminofructose 6-phosphate + D-Ribose 5-phosphate <=> Iminoerythrose 4-phosphate + Sedoheptulose 7-phosphate (R06590, EC 2.2.1.1). Catalysed by transketolase: PGN_1689.
- AMP <=> ADP. ATP + AMP <=> 2 ADP (R00127, EC 2.7.4.3). Catalysed by adenylate kinase: PGN_0814.
- IMP <=> 1-(5'-Phosphoribosyl)-5-formamido-4-imidazolecarboxamide. IMP + H2O <=> 1-(5'-Phosphoribosyl)-5-formamido-4-imidazolecarboxamide (R01127, EC 3.5.4.10). Catalysed by phosphoribosylaminoimidazolecarboxamide formyltransferase / IMP cyclohydrolase: PGN_0865.
- IMP <=> Xanthosine 5'-phosphate. IMP + NAD+ + H2O <=> Xanthosine 5'-phosphate + NADH + H+ (R01130, EC 1.1.1.205). Catalysed by IMP dehydrogenase: PGN_1449.
- Xanthosine 5'-phosphate <=> Xanthine. Xanthosine 5'-phosphate + Diphosphate <=> Xanthine + 5-Phospho-alpha-D-ribose 1-diphosphate (R02142, EC 2.4.2.22, 2.4.2.8). Catalysed by hypoxanthine phosphoribosyltransferase: PGN_0815; xanthine phosphoribosyltransferase: PGN_0195.
- Xanthosine 5'-phosphate <=> Xanthosine. Xanthosine 5'-phosphate + H2O <=> Xanthosine + Orthophosphate (R02719, EC 3.1.3.5). Catalysed by 5'/3'-nucleotidase: PGN_0207.
- Xanthosine <=> Xanthine. Xanthosine + Orthophosphate <=> Xanthine + alpha-D-Ribose 1-phosphate (R02297, EC 2.4.2.1). Catalysed by purine-nucleoside phosphorylase: PGN_1412.
- L-Asparagine <=> L-Aspartate. L-Asparagine + H2O <=> L-Aspartate + Ammonia (R00485, EC 3.5.1.1). Catalysed by L-asparaginase: PGN_0170.
- L-Asparagine <=> L-Aspartate. ATP + L-Aspartate + L-Glutamine + H2O <=> AMP + Diphosphate + L-Asparagine + L-Glutamate (R00578, EC 6.3.5.4). Catalysed by asparagine synthase (glutamine-hydrolysing): PGN_1234.
- 5-Phosphoribosylamine <=> 5-Phospho-alpha-D-ribose 1-diphosphate. 5-Phosphoribosylamine + Diphosphate + L-Glutamate <=> L-Glutamine + 5-Phospho-alpha-D-ribose 1-diphosphate + H2O (R01072, EC 2.4.2.14). Catalysed by amidophosphoribosyltransferase: PGN_1445.
- L-Leucine <=> 4-Methyl-2-oxopentanoate. L-Leucine + 2-Oxoglutarate <=> 4-Methyl-2-oxopentanoate + L-Glutamate (R01090, EC 2.6.1.42). Catalysed by branched-chain amino acid aminotransferase: PGN_1080.
- Butanoyl-CoA <=> Crotonoyl-CoA. Butanoyl-CoA + FAD <=> FADH2 + Crotonoyl-CoA (R01175, EC 1.3.8.1). Catalysed by butyryl-CoA dehydrogenase: PGN_1172.
- alpha-D-Glucose <=> beta-D-Glucose (R01602, EC 5.1.3.3). Catalysed by aldose 1-epimerase: PGN_0483.
- beta-D-Glucose <=> beta-D-Glucose 6-phosphate. ATP + beta-D-Glucose <=> ADP + beta-D-Glucose 6-phosphate (R01600, EC 2.7.1.2). Catalysed by glucokinase: PGN_0380.
- alpha-D-Glucose <=> alpha-D-Glucose 6-phosphate. ATP + alpha-D-Glucose <=> ADP + alpha-D-Glucose 6-phosphate (R01786, EC 2.7.1.2). Catalysed by glucokinase: PGN_0380.
- (S)-3-Hydroxybutanoyl-CoA <=> Crotonoyl-CoA. (S)-3-Hydroxybutanoyl-CoA <=> Crotonoyl-CoA + H2O (R03026, EC 4.2.1.150). Catalysed by short-chain-enoyl-CoA hydratase: PGN_1175.
- (S)-2-Methylbutanoyl-CoA <=> 2-Methylbut-2-enoyl-CoA. (S)-2-Methylbutanoyl-CoA + Acceptor <=> 2-Methylbut-2-enoyl-CoA + Reduced acceptor (R03172, EC 1.3.8.1). Catalysed by butyryl-CoA dehydrogenase: PGN_1172.
- 5-Phosphoribosylamine <=> 5'-Phosphoribosylglycinamide. ATP + 5-Phosphoribosylamine + Glycine <=> ADP + Orthophosphate + 5'-Phosphoribosylglycinamide (R04144, EC 6.3.4.13). Catalysed by phosphoribosylamine---glycine ligase: PGN_1148.
- 5'-Phosphoribosylglycinamide <=> 5'-Phosphoribosyl-N-formylglycinamide. 10-Formyltetrahydrofolate + 5'-Phosphoribosylglycinamide <=> Tetrahydrofolate + 5'-Phosphoribosyl-N-formylglycinamide (R04325, EC 2.1.2.2). Catalysed by phosphoribosylglycinamide formyltransferase 1: PGN_1706.
- 5'-Phosphoribosyl-N-formylglycinamide <=> 2-(Formamido)-N1-(5'-phosphoribosyl)acetamidine. ATP + 5'-Phosphoribosyl-N-formylglycinamide + L-Glutamine + H2O <=> ADP + Orthophosphate + 2-(Formamido)-N1-(5'-phosphoribosyl)acetamidine + L-Glutamate (R04463, EC 6.3.5.3). Catalysed by phosphoribosylformylglycinamidine synthase: PGN_1666.
- 2-(Formamido)-N1-(5'-phosphoribosyl)acetamidine <=> Aminoimidazole ribotide. ATP + 2-(Formamido)-N1-(5'-phosphoribosyl)acetamidine <=> ADP + Orthophosphate + Aminoimidazole ribotide (R04208, EC 6.3.3.1). Catalysed by phosphoribosylformylglycinamidine cyclo-ligase: PGN_2023.
- 5-Carboxyamino-1-(5-phospho-D-ribosyl)imidazole <=> 1-(5-Phospho-D-ribosyl)-5-amino-4-imidazolecarboxylate (R07405, EC 5.4.99.18). Catalysed by 5-(carboxyamino)imidazole ribonucleotide mutase: PGN_0999.
- 1-(5-Phospho-D-ribosyl)-5-amino-4-imidazolecarboxylate <=> 1-(5'-Phosphoribosyl)-5-amino-4-(N-succinocarboxamide)-imidazole. ATP + 1-(5-Phospho-D-ribosyl)-5-amino-4-imidazolecarboxylate + L-Aspartate <=> ADP + Orthophosphate + 1-(5'-Phosphoribosyl)-5-amino-4-(N-succinocarboxamide)-imidazole (R04591, EC 6.3.2.6). Catalysed by phosphoribosylaminoimidazole-succinocarboxamide synthase: PGN_0976.
- 1-(5'-Phosphoribosyl)-5-amino-4-(N-succinocarboxamide)-imidazole <=> 1-(5'-Phosphoribosyl)-5-amino-4-imidazolecarboxamide. 1-(5'-Phosphoribosyl)-5-amino-4-(N-succinocarboxamide)-imidazole <=> Fumarate + 1-(5'-Phosphoribosyl)-5-amino-4-imidazolecarboxamide (R04559, EC 4.3.2.2). Catalysed by adenylosuccinate lyase: PGN_1220.
- 1-(5'-Phosphoribosyl)-5-amino-4-imidazolecarboxamide <=> 1-(5'-Phosphoribosyl)-5-formamido-4-imidazolecarboxamide. 10-Formyltetrahydrofolate + 1-(5'-Phosphoribosyl)-5-amino-4-imidazolecarboxamide <=> Tetrahydrofolate + 1-(5'-Phosphoribosyl)-5-formamido-4-imidazolecarboxamide (R04560, EC 2.1.2.3). Catalysed by phosphoribosylaminoimidazolecarboxamide formyltransferase / IMP cyclohydrolase: PGN_0865.
- 2-Octaprenyl-6-methoxy-1,4-benzoquinone <=> 2-Octaprenyl-3-methyl-6-methoxy-1,4-benzoquinone. 2-Octaprenyl-6-methoxy-1,4-benzoquinone + S-Adenosyl-L-methionine <=> 2-Octaprenyl-3-methyl-6-methoxy-1,4-benzoquinone + S-Adenosyl-L-homocysteine (R04990). Catalysed by demethylmenaquinone methyltransferase / 2-methoxy-6-polyprenyl-1,4-benzoquinol methylase: PGN_0975.
- UDP-glucose <=> Amylose. UDP-glucose + Amylose <=> UDP + Amylose (R00292, EC 2.4.1.11). Catalysed by glycogen synthase: PGN_0428.
- Enzyme N6-(dihydrolipoyl)lysine + NAD+ <=> Enzyme N6-(lipoyl)lysine + NADH + H+ (R07618, EC 1.8.1.4). Catalysed by dihydrolipoyl dehydrogenase: PGN_0826.

Other genes on the map
- PGN_1338: pyruvate phosphate dikinase [K01006; EC 2.7.9.1]
- PGN_0256: hydrolase [K12251; EC 3.5.1.53]

Name of this pathway: Biosynthesis of secondary metabolites - Porphyromonas gingivalis ATCC 33277
KEGG pathway pgn01110
Class: Pathway map

Modules complete in this genome
- Riboflavin biosynthesis, plants and bacteria, GTP => riboflavin/FMN/FAD (M00125)
- Pantothenate biosynthesis, valine/L-aspartate => pantothenate (M00119)
- dTDP-L-Rha biosynthesis, Glc-1P => dTDP-L-Rha (M00793)
